One subsystem of AGORA2 Pseudomonas putida DOT T1E, a genome-scale metabolic model of Pseudomonas putida DOT T1E, version 2.01: 8 reactions and 11 genes.
Reactions are grouped by the subsystem they have in other AGORA2 strains.

1. (5-Glutamyl)-peptide:amino-acid 5-glutamyltransferase, EC 2.3.2.2
   L-3-Cyanoalanine + L-glutamate + H+ <=> gamma-Glutamyl-beta-cyanoalanine + H2O  (cytoplasm)
   Genes: T1E_RS04315 or T1E_RS00095

2. (5-Glutamyl)-peptide:amino-acid 5-glutamyltransferase, EC 2.3.2.2
   L-3-Cyanoalanine + L-glutamate + 2 H+ => gamma-Glutamyl-3-aminopropiononitrile + CO2 + H2O  (cytoplasm)
   Genes: T1E_RS04315 or T1E_RS00095

3. Alanyl Aminopeptidase (Cys-Gly), EC 3.4.11.1, 3.4.11.2, 3.4.11.23, 3.4.13.-, 3.4.13.18
   L-cysteinylglycine + H2O => L-cysteine + Glycine  (cytoplasm)
   Genes: T1E_RS24490 or T1E_RS13075 or T1E_RS10055 or T1E_RS18155 or T1E_RS29805

4. Gamma-Glutamylcysteine Synthetase, EC 6.3.2.2
   ATP + L-cysteine + L-glutamate => ADP + gamma-L-Glutamyl-L-cysteine + H+ + phosphate  (cytoplasm)
   Genes: T1E_RS15145

5. Glutathione Synthetase, EC 6.3.2.3
   ATP + gamma-L-Glutamyl-L-cysteine + Glycine => ADP + Reduced glutathione + H+ + phosphate  (cytoplasm)
   Genes: T1E_RS05745

6. Glutathione Peroxidase, EC 1.11.1.9
   2 Reduced glutathione + Hydrogen peroxide => Oxidized glutathione + 2 H2O  (cytoplasm)
   Genes: T1E_RS18490

7. glutathione disulfide reductase, EC 1.8.1.7
   2 Reduced glutathione + NADP+ <=> Oxidized glutathione + H+ + NADPH  (cytoplasm)
   Genes: T1E_RS01735

8. Gamma-glutamyltransferase, EC 2.3.2.2
   L-cysteinylglycine + L-glutamate => Reduced glutathione + H2O  (cytoplasm)
   Genes: T1E_RS00095 or T1E_RS04315

Genes: T1E_RS04315, T1E_RS00095, T1E_RS24490, T1E_RS13075, T1E_RS10055, T1E_RS18155, T1E_RS29805, T1E_RS15145, T1E_RS18490, T1E_RS01735, T1E_RS05745

Subsystem: Glutathione metabolism